One subsystem of Path2Models BMID000000141665, a genome-scale metabolic model of Anaplasma marginale (strain St. Maries): 49 reactions and 33 genes.
The model assigns no subsystems; reactions are grouped by the KEGG pathway of their KEGG reaction, so a group may be only a fragment of its pathway. Arrows are two-way because the pipeline did not curate directions.

1. ATP:D-ribose-5-phosphate diphosphotransferase, EC 2.7.6.1
   H(+) + AMP + 5-phosphoribosyl diphosphate <-> ATP + D-ribose 5-phosphate  (intracellular)
   Genes: AM1028

2. 5-phosphoribosylamine:diphosphate phospho-alpha-D-ribosyltransferase (glutamate-amidating), EC 2.4.2.14
   H2O + L-glutamine zwitterion + 5-phosphoribosyl diphosphate <-> diphosphate(3-) + 5-phosphonato-D-ribosylaminium(1-) + L-glutamate  (intracellular)
   Genes: AM1338

3. Xanthosine-5'-phosphate:L-glutamine amido-ligase (AMP-forming), EC 6.3.4.1, 6.3.5.2
   H2O + 5'-xanthylate(2-) + ATP + L-glutamine zwitterion <-> 2 H(+) + diphosphate(3-) + GMP(3-) + AMP + L-glutamate  (intracellular)
   Genes: AM1188

4. 5'-Phosphoribosylformylglycinamide:L-glutamine amido-ligase (ADP-forming), EC 6.3.5.3
   H2O + ATP + L-glutamine zwitterion + N(2)-formyl-N(1)-(5-phospho-D-ribosyl)glycinamide(2-) <-> H(+) + 2-(Formamido)-N1-(5-prime-phosphoribosyl)acetamidine + ADP + L-glutamate + phosphate  (intracellular)
   Genes: AM960 or AM973

5. 2-(Formamido)-N1-(5-phosphoribosyl)acetamidine cyclo-ligase (ADP-forming), EC 6.3.3.1
   H(+) + ATP + 2-(Formamido)-N1-(5-prime-phosphoribosyl)acetamidine <-> H(+) + 5-amino-1-(5-phosphonato-D-ribosyl)imidazol-3-ium + ADP + phosphate  (intracellular)
   Genes: AM983

6. 5-amino-1-(5-phospho-D-ribosyl)imidazole:carbon-dioxide ligase (ADP-forming), EC 6.3.4.18
   2 H(+) + 5-carboxylatoamino-1-(5-O-phosphonato-D-ribosyl)imidazole(3-) + ADP + phosphate <-> ATP + 5-amino-1-(5-phosphonato-D-ribosyl)imidazol-3-ium + bicarbonate  (intracellular)
   Genes: AM1036

7. Xanthosine-5'-phosphate:ammonia ligase (AMP-forming), EC 6.3.4.1, 6.3.5.2
   2 H(+) + diphosphate(3-) + GMP(3-) + AMP <-> NH4(+) + 5'-xanthylate(2-) + ATP  (intracellular)
   Genes: AM1188

8. IMP:NAD+ oxidoreductase, EC 1.1.1.205
   H(+) + NADH(2-) + 5'-xanthylate(2-) <-> IMP(2-) + H2O + NAD(+)  (intracellular)
   Genes: AM105

9. IMP:L-aspartate ligase (GDP-forming), EC 6.3.4.4
   H(+) + IMP(2-) + L-aspartate(1-) + GTP <-> 2 H(+) + GDP(2-) + N(6)-(1,2-dicarboxylatoethyl)-AMP(4-) + phosphate  (intracellular)
   Genes: AM856

10. N6-(1,2-dicarboxyethyl)AMP AMP-lyase (fumarate-forming), EC 4.3.2.2
   AMP + fumarate(2-) <-> N(6)-(1,2-dicarboxylatoethyl)-AMP(4-)  (intracellular)
   Genes: AM384

11. 2'-Deoxyguanosine 5'-diphosphate:oxidized-thioredoxin 2'-oxidoreductase, EC 1.17.4.1
   thioredoxin + GDP(2-) <-> thioredoxin disulfide + H2O + dGDP  (intracellular)
   Genes: AM483 or AM860

12. ATP:dGMP phosphotransferase, EC 2.7.4.12, 2.7.4.8
   dGDP + ADP <-> ATP + dGMP(2-)  (intracellular)
   Genes: AM177

13. 2'-Deoxyguanosine 5'-monophosphate phosphohydrolase, EC 3.1.3.2, 3.1.3.31, 3.1.3.5, 3.1.3.6, 3.6.1.11
   H2O + dGMP(2-) <-> 2'-deoxyguanosine + phosphate  (intracellular)
   Genes: AM451

14. ATP:deoxyguanosine 5'-phosphotransferase, EC 2.7.1.113, 2.7.1.74
   H(+) + dGMP(2-) + ADP <-> ATP + 2'-deoxyguanosine  (intracellular)
   Genes: AM451

15. ATP:dGDP phosphotransferase, EC 2.7.4.6
   H(+) + ATP + dGDP <-> dGTP(3-) + ADP  (intracellular)
   Genes: AM1137

16. Deoxyguanosine 5'-triphosphate:DNA deoxynucleotidyltransferase (DNA-directed), EC 2.7.7.7
   diphosphate(3-) + DNA <-> dGTP(3-) + DNA  (intracellular)
   Genes: AM1014 or AM1185 or AM1214 or AM1280 or AM287 or AM435 or AM625

17. dGTP:pyruvate 2-O-phosphotransferase, EC 2.7.1.40
   pyruvate + dGTP(3-) <-> H(+) + dGDP + phosphoenolpyruvate  (intracellular)
   Genes: AM1137

18. ATP:pyruvate 2-O-phosphotransferase, EC 2.7.1.40
   pyruvate + ATP <-> H(+) + ADP + phosphoenolpyruvate  (intracellular)
   Genes: AM1137

19. dATP:pyruvate 2-O-phosphotransferase, EC 2.7.1.40
   pyruvate + dATP <-> H(+) + dADP + phosphoenolpyruvate  (intracellular)
   Genes: AM1137

20. ATP:dADP phosphotransferase, EC 2.7.4.6
   ATP + dADP <-> dATP + ADP  (intracellular)
   Genes: AM1137

21. Deoxyadenosine 5'-triphosphate:DNA deoxynucleotidyltransferase (DNA-directed), EC 2.7.7.7
   diphosphate(3-) + DNA <-> dATP + DNA  (intracellular)
   Genes: AM1014 or AM1185 or AM1214 or AM1280 or AM287 or AM435 or AM625

22. 2'-Deoxyadenosine 5'-diphosphate:oxidized-thioredoxin 2'-oxidoreductase, EC 1.17.4.1
   thioredoxin + ADP <-> thioredoxin disulfide + H2O + dADP  (intracellular)
   Genes: AM483 or AM860

23. ATP:dAMP phosphotransferase, EC 2.7.4.11, 2.7.4.3
   dADP + ADP <-> ATP + dAMP  (intracellular)
   Genes: AM891

24. 2'-Deoxyadenosine 5'-monophosphate phosphohydrolase, EC 3.1.3.5
   H2O + dAMP <-> 2'-deoxyadenosine + phosphate  (intracellular)
   Genes: AM451

25. ATP:deoxyadenosine 5'-phosphotransferase, EC 2.7.1.74, 2.7.1.76
   H(+) + dAMP + ADP <-> ATP + 2'-deoxyadenosine  (intracellular)
   Genes: AM451

26. GTP:pyruvate 2-O-phosphotransferase, EC 2.7.1.40
   H(+) + pyruvate + GTP <-> H(+) + GDP(2-) + phosphoenolpyruvate  (intracellular)
   Genes: AM1137

27. ATP:GMP phosphotransferase, EC 2.7.4.8
   H(+) + GMP(3-) + ATP <-> GDP(2-) + ADP  (intracellular)
   Genes: AM177

28. polyribonucleotide:phosphate guanylyltransferase, EC 2.7.7.8
   A 3'-phosphopolynucleotide + phosphate <-> GDP(2-) + A 3'-phosphopolynucleotide  (intracellular)
   Genes: AM526

29. polyribonucleotide:phosphate adenylyltransferase, EC 2.7.7.8
   A 3'-phosphopolynucleotide + phosphate <-> A 3'-phosphopolynucleotide + ADP  (intracellular)
   Genes: AM526

30. ATP:polynucleotide adenylyltransferase, EC 2.7.7.19, 2.7.7.48, 2.7.7.6
   ATP + A 3'-phosphopolynucleotide <-> diphosphate(3-) + A 3'-phosphopolynucleotide  (intracellular)
   Genes: AM262 or AM263 or AM442 or AM887

31. GTP:RNA guanylyltransferase (DNA-directed), EC 2.7.7.48, 2.7.7.6
   A 3'-phosphopolynucleotide + GTP <-> diphosphate(3-) + A 3'-phosphopolynucleotide  (intracellular)
   Genes: AM262 or AM263 or AM442 or AM887

32. ATP:GDP phosphotransferase, EC 2.7.4.6, 2.7.4.8
   H(+) + GTP + ADP <-> ATP + GDP(2-)  (intracellular)
   Genes: AM1137

33. Inosine 5'-monophosphate phosphohydrolase, EC 3.1.3.1, 3.1.3.31, 3.1.3.5
   inosine + phosphate <-> IMP(2-) + H2O  (intracellular)
   Genes: AM451

34. IMP 1,2-hydrolase (decyclizing), EC 2.1.2.3, 3.5.4.10
   IMP(2-) + H2O <-> 5-formamido-1-(5-phospho-D-ribosyl)imidazole-4-carboxamide(2-)  (intracellular)
   Genes: AM1099

35. 10-Formyltetrahydrofolate:5'-phosphoribosyl-5-amino-4-imidazolecarboxamide formyltransferase, EC 2.1.2.3
   10-formyltetrahydrofolate(2-) + 5-amino-1-(5-phospho-D-ribosyl)imidazole-4-carboxamide(2-) <-> 5-formamido-1-(5-phospho-D-ribosyl)imidazole-4-carboxamide(2-) + (6S)-5,6,7,8-tetrahydrofolate  (intracellular)
   Genes: AM1099 or AM957

36. 5-formaminoimidazole-4-carboxamide-1-beta-D-ribofuranosyl 5'-monophosphate synthetase, EC 6.3.4.-
   ATP + 5-amino-1-(5-phospho-D-ribosyl)imidazole-4-carboxamide(2-) + formate <-> 5-formamido-1-(5-phospho-D-ribosyl)imidazole-4-carboxamide(2-) + ADP + phosphate  (intracellular)
   Genes: AM1099

37. 10-Formyltetrahydrofolate:5'-phosphoribosylglycinamide formyltransferase, EC 2.1.2.2
   H(+) + N(2)-formyl-N(1)-(5-phospho-D-ribosyl)glycinamide(2-) + (6S)-5,6,7,8-tetrahydrofolate <-> 10-formyltetrahydrofolate(2-) + N(1)-(5-phospho-D-ribosyl)glycinamide(1-)  (intracellular)
   Genes: AM957 or AM1099

38. 5-Phospho-D-ribosylamine:glycine ligase (ADP-forming), EC 6.3.4.13
   H(+) + N(1)-(5-phospho-D-ribosyl)glycinamide(1-) + ADP + phosphate <-> glycine + ATP + 5-phosphonato-D-ribosylaminium(1-)  (intracellular)
   Genes: AM1011

39. Xanthosine 5'-phosphate phosphohydrolase, EC 3.1.3.5
   H2O + 5'-xanthylate(2-) <-> xanthosine + phosphate  (intracellular)
   Genes: AM451

40. Guanosine 5'-monophosphate phosphohydrolase, EC 3.1.3.1, 3.1.3.2, 3.1.3.25, 3.1.3.31, 3.1.3.5, 3.1.3.6, 3.6.1.11
   guanosine + phosphate <-> GMP(3-) + H2O  (intracellular)
   Genes: AM451

41. 1-(5'-Phosphoribosyl)-5-amino-4-(N-succinocarboxamide)-imidazole AMP-lyase, EC 4.3.2.2
   (2S)-2-[5-amino-1-(5-O-phosphonato-beta-D-ribosyl)imidazole-4-carboxamido]succinate <-> 5-amino-1-(5-phospho-D-ribosyl)imidazole-4-carboxamide(2-) + fumarate(2-)  (intracellular)
   Genes: AM384

42. 1-(5-Phosphoribosyl)-5-amino-4-carboxyimidazole:L-aspartate ligase (ADP-forming), EC 6.3.2.6
   H(+) + (2S)-2-[5-amino-1-(5-O-phosphonato-beta-D-ribosyl)imidazole-4-carboxamido]succinate + ADP + phosphate <-> ATP + L-aspartate(1-) + 5-amino-1-(5-phosphonato-D-ribosyl)imidazole-4-carboxylate  (intracellular)
   Genes: AM137

43. 5-carboxyamino-1-(5-phospho-D-ribosyl)imidazole carboxymutase, EC 5.4.99.18
   5-amino-1-(5-phosphonato-D-ribosyl)imidazole-4-carboxylate <-> 5-carboxylatoamino-1-(5-O-phosphonato-D-ribosyl)imidazole(3-)  (intracellular)
   Genes: AM001

44. ATP:ADP phosphatransferase, EC 2.4.2.12, 2.7.4.6, 3.6.4.10
   ATP + ADP <-> ATP + ADP  (intracellular)
   Genes: AM1137

45. ATP:AMP phosphotransferase, EC 2.7.4.3
   AMP + ATP <-> 2 ADP  (intracellular)
   Genes: AM891

46. ATP:IDP phosphotransferase, EC 2.7.4.6
   H(+) + ATP + IDP <-> ITP(3-) + ADP  (intracellular)
   Genes: AM1137

47. ATP:dIDP phosphotransferase, EC 2.7.4.6
   dIDP + ATP <-> dITP + ADP  (intracellular)
   Genes: AM1137

48. ATP:adenosine 5'-phosphotransferase, EC 2.7.1.20, 2.7.1.74
   H(+) + AMP + ADP <-> adenosine + ATP  (intracellular)
   Genes: AM451

49. Adenosine 5'-monophosphate phosphohydrolase, EC 3.1.3.1, 3.1.3.2, 3.1.3.31, 3.1.3.5, 3.1.3.6, 3.6.1.11, 3.6.1.5, 3.6.1.9
   adenosine + phosphate <-> AMP + H2O  (intracellular)
   Genes: AM451

Genes: AM1028, AM483, AM860, AM1338, AM1011, AM957, AM1099, AM983, AM384, AM137, AM526, AM262, AM263, AM442, AM887, AM1014, AM1185, AM1214, AM1280, AM287, AM435, AM625, AM1137, AM891, AM856, AM451, AM105, AM1188, AM177, AM960, AM973, AM1036, AM001

Subsystem: Purine metabolism